702439.159 (emmamglass/PATHGENN): Starch and sucrose metabolism
Organism: Prevotella nigrescens F0103
5 reactions and 9 genes.
The model file names no subsystems; reactions are grouped by the subsystem or pathway that their identifiers have in BiGG, VMH, KEGG or MetaCyc, so a group may be only a fragment of its pathway.
The model names genes by KEGG entries, such as peo:AS203_06720. These are probably homologs, not this organism's own genes.

1. beta-D-Glucose 1-phosphate 1,6-phosphomutase, EC 5.4.2.6
   beta-D-Glucose 1-phosphate <=> beta-D-Glucose 6-phosphate  (cytosol)
   Genes: peo:AS203_06720 or pit:PIN17_A1113

2. 1,4-alpha-D-Glucan:orthophosphate alpha-D-glucosyltransferase, EC 2.4.1.1
   Amylose + Glucose-1-phosphate <=> Starch + Phosphate  (cytosol)
   Genes: pit:PIN17_A0355 or pit:PIN17_A0138 or pit:PIN17_A0140 or dys:G7050_14985

3. Udp-Glucuronate Decarboxylase, EC 4.1.1.35
   H+ + UDPglucuronate => UDP-xylose + CO2  (cytosol)
   Genes: pit:PIN17_A0152

4. Hexokinase, EC 2.7.1.1, 2.7.1.4
   FRUCTOSE + ATP <=> ADP + H+ + 6-O-phosphonato-beta-D-fructofuranose  (cytosol)
   Genes: pit:PIN17_A0136

5. Ctp:Alpha-D-Glucose-1-Phosphate Cytidylyltransferase, EC 2.7.7.33
   CTP + Glucose-1-phosphate <=> CDP-glucose + PPi  (cytosol)
   Genes: tii:DY252_10825

Genes: peo:AS203_06720, pit:PIN17_A1113, pit:PIN17_A0355, pit:PIN17_A0138, pit:PIN17_A0140, dys:G7050_14985, pit:PIN17_A0152, pit:PIN17_A0136, tii:DY252_10825